bin49.mdl (vicru93/Community-scale-metabolic-modelling-in-AD): Reactions with no subsystem (part 1 of 2)
Organism: an organism or community that the file does not name
119 reactions and 208 genes.

- ATP + CoA + fa6 => PPi + AMP + fa6coa in the cytosol. FACOAL160(ISO) (EC 6.2.1.3), encoded by bin49.fa_assembly.RAST.CDS.638 and bin49.fa_assembly.RAST.CDS.1006 and bin49.fa_assembly.RAST.CDS.1006_mRNA and bin49.fa_assembly.RAST.CDS.1005 and bin49.fa_assembly.RAST.CDS.638_mRNA and bin49.fa_assembly.RAST.CDS.1005_mRNA. MetaNetX MNXR134818.
- UDP-glucose + 1,2-Dianteisopentadecanoyl-sn-glycerol <=> UDP + Monoglucosyl-1,2 dianteisopentadecanoylglycerol in the cytosol. anteisopentadecanoyl-UDP-glucosyltransferase (monoglucosyl), encoded by bin49.fa_assembly.RAST.CDS.890_mRNA and bin49.fa_assembly.RAST.CDS.890. MetaNetX MNXR136283.
- UDP-glucose + Monoglucosyl-1,2 dianteisopentadecanoylglycerol <=> UDP + Diglucosyl-1,2 dianteisopentadecanoylglycerol in the cytosol. anteisopentadecanoyl-UDP-glucosyltransferase (diglucosyl), encoded by bin49.fa_assembly.RAST.CDS.890_mRNA and bin49.fa_assembly.RAST.CDS.890. MetaNetX MNXR136274.
- CTP + 1,2-diisohexadecanoyl-sn-glycerol 3-phosphate => PPi + H+ + CDP-1,2-diisohexadecanoylglycerol in the cytosol. isohexadecanoyl-phosphatidate cytidylyltransferase (EC 2.7.7.41), encoded by bin49.fa_assembly.RAST.CDS.707 and bin49.fa_assembly.RAST.CDS.707_mRNA. MetaNetX MNXR136221.
- L-Serine + CDP-1,2-diisohexadecanoylglycerol => CMP + 2 H+ + Diisohexadecanoylphosphatidylserine in the cytosol. isohexadecanoyl-CDPdiacylglycerol-serine O-phosphatidyltransferase (EC 2.7.8.8), encoded by bin49.fa_assembly.RAST.CDS.787 and bin49.fa_assembly.RAST.CDS.787_mRNA. MetaNetX MNXR136227.
- 2 H+ + Diisohexadecanoylphosphatidylserine => CO2 + Diisohexadecanoylphosphatidylethanolamine in the cytosol. isohexadecanoyl-phosphatidylserine decarboxylase (EC 4.1.1.65), encoded by bin49.fa_assembly.RAST.CDS.789_mRNA and bin49.fa_assembly.RAST.CDS.789. MetaNetX MNXR136233.
- Glycerol-3-phosphate + CDP-1,2-diisohexadecanoylglycerol <=> CMP + Diisohexadecanoylphosphatidylglycerophosphate in the cytosol. isohexadecanoyl-CDPdiacylglycerol:sn-glycerol-3-phosphate 3-phosphatidyltransferase (EC 2.7.8.5), encoded by bin49.fa_assembly.RAST.CDS.952_mRNA and bin49.fa_assembly.RAST.CDS.952. MetaNetX MNXR136260.
- H2O + Gly-Phe <=> Glycine + L-Phenylalanine in the cytosol. Gly-Phe aminopeptidase (EC 3.4.11.2), encoded by bin49.fa_assembly.RAST.CDS.164_mRNA and bin49.fa_assembly.RAST.CDS.164. MetaNetX MNXR100357.
- H2O + L-alanylglycine <=> Glycine + L-Alanine in the cytosol. aminopeptidase (EC 3.4.13.18), encoded by bin49.fa_assembly.RAST.CDS.164_mRNA and bin49.fa_assembly.RAST.CDS.164. Rhea 36468; MetaNetX MNXR123346.
- H2O + Gly-Tyr <=> Glycine + L-Tyrosine in the cytosol. Gly-Try aminopeptidase (EC 3.4.11.2), encoded by bin49.fa_assembly.RAST.CDS.164_mRNA and bin49.fa_assembly.RAST.CDS.164. MetaNetX MNXR129847.
- H2O + Gly-Gln <=> Glycine + L-Glutamine in the cytosol. aminopeptidase (EC 3.4.13.18), encoded by bin49.fa_assembly.RAST.CDS.164_mRNA and bin49.fa_assembly.RAST.CDS.164. Rhea 37316; MetaNetX MNXR123351.
- H2O + Gly-Cys <=> Glycine + L-Cysteine in the cytosol. Gly-Cys aminopeptidase (EC 3.4.11.2), encoded by bin49.fa_assembly.RAST.CDS.164_mRNA and bin49.fa_assembly.RAST.CDS.164. MetaNetX MNXR137157.
- 0.388589 L-Glutamate + 27.685 H2O + 35.595 ATP + 0.904338 Glycine + 0.759012 L-Alanine + 0.506271 L-Lysine + 0.356206 L-Aspartate + 0.437557 L-Arginine + 0.388589 L-Glutamine + 0.318295 L-Serine + 0.226677 L-Methionine + 0.0837204 L-Tryptophan + 0.274066 L-Phenylalanine + 0.21404 L-Tyrosine + 0.135058 L-Cysteine + 0.665814 L-Leucine + 0.140587 L-Histidine + 0.326983 L-Proline + 0.356206 L-Asparagine + 0.624744 L-Valine + 0.374372 L-Threonine + 0.428869 L-Isoleucine => Protein + 35.595 ADP + 35.595 Phosphate + 35.595 H+ in the cytosol. Protein synthesis (B. subtilis), encoded by bin49.fa_assembly.RAST.CDS.283_mRNA and bin49.fa_assembly.RAST.CDS.192_mRNA and bin49.fa_assembly.RAST.CDS.416 and bin49.fa_assembly.RAST.CDS.171 and bin49.fa_assembly.RAST.CDS.187 and bin49.fa_assembly.RAST.CDS.763_mRNA and bin49.fa_assembly.RAST.CDS.179_mRNA and bin49.fa_assembly.RAST.CDS.690_mRNA and bin49.fa_assembly.RAST.CDS.763 and bin49.fa_assembly.RAST.CDS.180_mRNA and bin49.fa_assembly.RAST.CDS.83_mRNA and bin49.fa_assembly.RAST.CDS.209 and bin49.fa_assembly.RAST.CDS.764 and bin49.fa_assembly.RAST.CDS.83 and bin49.fa_assembly.RAST.CDS.172 and bin49.fa_assembly.RAST.CDS.721 and bin49.fa_assembly.RAST.CDS.760_mRNA and bin49.fa_assembly.RAST.CDS.598_mRNA and bin49.fa_assembly.RAST.CDS.375 and bin49.fa_assembly.RAST.CDS.578_mRNA and bin49.fa_assembly.RAST.CDS.721_mRNA and bin49.fa_assembly.RAST.CDS.175 and bin49.fa_assembly.RAST.CDS.158 and bin49.fa_assembly.RAST.CDS.741_mRNA and bin49.fa_assembly.RAST.CDS.893 and bin49.fa_assembly.RAST.CDS.186_mRNA and bin49.fa_assembly.RAST.CDS.688_mRNA and bin49.fa_assembly.RAST.CDS.514 and bin49.fa_assembly.RAST.CDS.161 and bin49.fa_assembly.RAST.CDS.761_mRNA and bin49.fa_assembly.RAST.CDS.420_mRNA and bin49.fa_assembly.RAST.CDS.614_mRNA and bin49.fa_assembly.RAST.CDS.238_mRNA and bin49.fa_assembly.RAST.CDS.35_mRNA and bin49.fa_assembly.RAST.CDS.186 and bin49.fa_assembly.RAST.CDS.284_mRNA and bin49.fa_assembly.RAST.CDS.297_mRNA and bin49.fa_assembly.RAST.CDS.179 and bin49.fa_assembly.RAST.CDS.907 and bin49.fa_assembly.RAST.CDS.156_mRNA and bin49.fa_assembly.RAST.CDS.160 and bin49.fa_assembly.RAST.CDS.184 and bin49.fa_assembly.RAST.CDS.196 and bin49.fa_assembly.RAST.CDS.578 and bin49.fa_assembly.RAST.CDS.169_mRNA and bin49.fa_assembly.RAST.CDS.176_mRNA and bin49.fa_assembly.RAST.CDS.156 and bin49.fa_assembly.RAST.CDS.764_mRNA and bin49.fa_assembly.RAST.CDS.284 and bin49.fa_assembly.RAST.CDS.693_mRNA and bin49.fa_assembly.RAST.CDS.184_mRNA and bin49.fa_assembly.RAST.CDS.420 and bin49.fa_assembly.RAST.CDS.283 and bin49.fa_assembly.RAST.CDS.196_mRNA and bin49.fa_assembly.RAST.CDS.209_mRNA and bin49.fa_assembly.RAST.CDS.239_mRNA and bin49.fa_assembly.RAST.CDS.185 and bin49.fa_assembly.RAST.CDS.297 and bin49.fa_assembly.RAST.CDS.176 and bin49.fa_assembly.RAST.CDS.175_mRNA and bin49.fa_assembly.RAST.CDS.513 and bin49.fa_assembly.RAST.CDS.365_mRNA and bin49.fa_assembly.RAST.CDS.947 and bin49.fa_assembly.RAST.CDS.180 and bin49.fa_assembly.RAST.CDS.170_mRNA and bin49.fa_assembly.RAST.CDS.174 and bin49.fa_assembly.RAST.CDS.172_mRNA and bin49.fa_assembly.RAST.CDS.159_mRNA and bin49.fa_assembly.RAST.CDS.374_mRNA and bin49.fa_assembly.RAST.CDS.913_mRNA and bin49.fa_assembly.RAST.CDS.859 and bin49.fa_assembly.RAST.CDS.169 and bin49.fa_assembly.RAST.CDS.375_mRNA and bin49.fa_assembly.RAST.CDS.760 and bin49.fa_assembly.RAST.CDS.80_mRNA and bin49.fa_assembly.RAST.CDS.181 and bin49.fa_assembly.RAST.CDS.80 and bin49.fa_assembly.RAST.CDS.171_mRNA and bin49.fa_assembly.RAST.CDS.842 and bin49.fa_assembly.RAST.CDS.613 and bin49.fa_assembly.RAST.CDS.185_mRNA and bin49.fa_assembly.RAST.CDS.160_mRNA and bin49.fa_assembly.RAST.CDS.238 and bin49.fa_assembly.RAST.CDS.949 and bin49.fa_assembly.RAST.CDS.416_mRNA and bin49.fa_assembly.RAST.CDS.526 and bin49.fa_assembly.RAST.CDS.842_mRNA and bin49.fa_assembly.RAST.CDS.84_mRNA and bin49.fa_assembly.RAST.CDS.693 and bin49.fa_assembly.RAST.CDS.187_mRNA and bin49.fa_assembly.RAST.CDS.598 and bin49.fa_assembly.RAST.CDS.177_mRNA and bin49.fa_assembly.RAST.CDS.181_mRNA and bin49.fa_assembly.RAST.CDS.690 and bin49.fa_assembly.RAST.CDS.174_mRNA and bin49.fa_assembly.RAST.CDS.688 and bin49.fa_assembly.RAST.CDS.168 and bin49.fa_assembly.RAST.CDS.614 and bin49.fa_assembly.RAST.CDS.182_mRNA and bin49.fa_assembly.RAST.CDS.183_mRNA and bin49.fa_assembly.RAST.CDS.893_mRNA and bin49.fa_assembly.RAST.CDS.239 and bin49.fa_assembly.RAST.CDS.859_mRNA and bin49.fa_assembly.RAST.CDS.412_mRNA and bin49.fa_assembly.RAST.CDS.365 and bin49.fa_assembly.RAST.CDS.192 and bin49.fa_assembly.RAST.CDS.168_mRNA and bin49.fa_assembly.RAST.CDS.374 and bin49.fa_assembly.RAST.CDS.913 and bin49.fa_assembly.RAST.CDS.741 and bin49.fa_assembly.RAST.CDS.177 and bin49.fa_assembly.RAST.CDS.35 and bin49.fa_assembly.RAST.CDS.940_mRNA and bin49.fa_assembly.RAST.CDS.421 and bin49.fa_assembly.RAST.CDS.421_mRNA and bin49.fa_assembly.RAST.CDS.513_mRNA and bin49.fa_assembly.RAST.CDS.170 and bin49.fa_assembly.RAST.CDS.526_mRNA and bin49.fa_assembly.RAST.CDS.685 and bin49.fa_assembly.RAST.CDS.159 and bin49.fa_assembly.RAST.CDS.940 and bin49.fa_assembly.RAST.CDS.948 and bin49.fa_assembly.RAST.CDS.761 and bin49.fa_assembly.RAST.CDS.757 and bin49.fa_assembly.RAST.CDS.412 and bin49.fa_assembly.RAST.CDS.183 and bin49.fa_assembly.RAST.CDS.173 and bin49.fa_assembly.RAST.CDS.182 and bin49.fa_assembly.RAST.CDS.84. MetaNetX MNXR134852.
- 0.0121667 DNA + 0.544167 Protein + 0.191167 mRNA + 0.00160004 CoA + 0.00160004 ACP + 0.00160004 NAD + 0.00160004 NADP + 0.00160004 K+ + 0.00160004 Mg + 0.00160004 fe3 + 0.00160004 Ca2+ + 0.00160004 Cl- + 0.00160004 Co2+ + 0.00160004 Cu2+ + 0.00160004 FAD + 0.00160004 Fe2+ + 0.00160004 Mn2+ + 0.00160004 Sulfate + 0.00160004 Zn2+ + 0.00160004 Pyridoxal phosphate + 0.00160004 Riboflavin + 0.00160004 S-Adenosyl-L-methionine + 0.00160004 10-Formyltetrahydrofolate + 0.00160004 Tetrahydrofolate + 0.00160004 5-Methyltetrahydrofolate + 0.00160004 GSH + 0.00160004 Heme + 0.00160004 Siroheme + 0.00160004 Spermidine + 0.00160004 Putrescine + 0.00160004 TPP + 0.00160004 Ubiquinone-8 + 0.00160004 2-Demethylmenaquinone 8 + 0.00160004 Menaquinone 8 + 0.00160004 Calomide + 0.0248035 Stearoylcardiolipin (B. subtilis) + 0.0248035 Phosphatidylglycerol dioctadecanoyl + 0.0248035 phosphatidylethanolamine dioctadecanoyl + 0.0320793 Lauroyl-KDO2-lipid IV(A) + 0.0320793 Bactoprenyl diphosphate + 0.0320793 Peptidoglycan polymer (n subunits) + 40 ATP + 40 H2O => 0.00160004 apo-ACP + 39.9984 Phosphate + 0.00160004 Dimethylbenzimidazole + 0.00160004 Cobinamide + 0.0320793 Peptidoglycan polymer (n-1 subunits) + 40 ADP + 40 H+ + Biomass in the cytosol. GramNegativeBiomass, no gene assigned.
- Undecaprenyl-diphospho-N-acetylmuramoyl--N-acetylglucosamine-L-ala-D-glu-meso-2-6-diaminopimeloyl-D-ala-D-ala + Peptidoglycan polymer (n-1 subunits) <=> Bactoprenyl diphosphate + Peptidoglycan polymer (n subunits) in the cytosol. Peptidoglycan subunit synthesis, encoded by bin49.fa_assembly.RAST.CDS.627 and bin49.fa_assembly.RAST.CDS.611 and bin49.fa_assembly.RAST.CDS.140. MetaNetX MNXR136199.
- H2O + Gly-Leu <=> Glycine + L-Leucine in the cytosol. Gly-Leu aminopeptidase (EC 3.4.11.2), encoded by bin49.fa_assembly.RAST.CDS.164_mRNA and bin49.fa_assembly.RAST.CDS.164. MetaNetX MNXR100349.
- H2O + Gly-Met <=> Glycine + L-Methionine in the cytosol. aminopeptidase (EC 3.4.13.18), encoded by bin49.fa_assembly.RAST.CDS.164_mRNA and bin49.fa_assembly.RAST.CDS.164. Rhea 37324; MetaNetX MNXR123343.
- H2O + gly-asn-L <=> Glycine + L-Asparagine in the cytosol. methionyl aminopeptidase, encoded by bin49.fa_assembly.RAST.CDS.164_mRNA and bin49.fa_assembly.RAST.CDS.164. MetaNetX MNXR137145.
- H2O + H+ + met-L-ala-L <=> L-Alanine + L-Methionine in the cytosol. methionyl aminopeptidase, encoded by bin49.fa_assembly.RAST.CDS.164_mRNA and bin49.fa_assembly.RAST.CDS.164. MetaNetX MNXR137141.
- H2O + ala-L-Thr-L <=> L-Alanine + L-Threonine in the cytosol. methionyl aminopeptidase, encoded by bin49.fa_assembly.RAST.CDS.164_mRNA and bin49.fa_assembly.RAST.CDS.164. MetaNetX MNXR137144.
- H2O + ala-L-glu-L <=> L-Glutamate + L-Alanine in the cytosol. methionyl aminopeptidase, encoded by bin49.fa_assembly.RAST.CDS.164_mRNA and bin49.fa_assembly.RAST.CDS.164. MetaNetX MNXR137143.
- ABEE + Pyruvate + L-Glutamate + H+ => Chorismate + L-Glutamine in the cytosol. para-aminobenzoate synthetase component II, no gene assigned. MetaNetX MNXR136577.
- H2O + ala-L-asp-L <=> L-Alanine + L-Aspartate in the cytosol. aminopeptidase (EC 3.4.13.18), encoded by bin49.fa_assembly.RAST.CDS.164_mRNA and bin49.fa_assembly.RAST.CDS.164. Rhea 37268; MetaNetX MNXR123344.
- H2O + Ala-His <=> L-Alanine + L-Histidine in the cytosol. aminopeptidase (EC 3.4.13.18), encoded by bin49.fa_assembly.RAST.CDS.164_mRNA and bin49.fa_assembly.RAST.CDS.164. Rhea 37284; MetaNetX MNXR142490, MNXR123347.
- NADPH + H+ + 13-methyl-3-oxo-tetra-decanoyl-ACP <=> NADP + 13-methyl-3-hydroxy-tetra-decanoyl-ACP in the cytosol. 13-methyl-3-oxo-tetra-decanoyl-ACP:NADP+ oxidoreductase (EC 1.1.1.0), encoded by bin49.fa_assembly.RAST.CDS.11 and bin49.fa_assembly.RAST.CDS.11_mRNA. MetaNetX MNXR134898.
- UDP-glucose + 1,2-Dianteisoheptadecanoyl-sn-glycerol <=> UDP + Monoglucosyl-1,2 dianteisoheptadecanoylglycerol in the cytosol. anteisoheptadecanoyl-UDP-glucosyltransferase (monoglucosyl), encoded by bin49.fa_assembly.RAST.CDS.890_mRNA and bin49.fa_assembly.RAST.CDS.890. MetaNetX MNXR136280.
- UDP-glucose + Monoglucosyl-1,2 dianteisoheptadecanoylglycerol <=> UDP + Diglucosyl-1,2 dianteisoheptadecanoylglycerol in the cytosol. anteisoheptadecanoyl-UDP-glucosyltransferase (diglucosyl), encoded by bin49.fa_assembly.RAST.CDS.890_mRNA and bin49.fa_assembly.RAST.CDS.890. MetaNetX MNXR136271.
- Pyruvate + UTP => UDP + Phosphoenolpyruvate + H+ in the cytosol. UTP:pyruvate 2-O-phosphotransferase (EC 2.7.1.40), encoded by bin49.fa_assembly.RAST.CDS.588 and bin49.fa_assembly.RAST.CDS.588_mRNA. Rhea 56951; KEGG R00659; MetaNetX MNXR103372.
- NADPH + H+ + 8-methyl-3-oxo-nonanoyl-ACP <=> NADP + 8-methyl-3-hydroxy-nonanoyl-ACP in the cytosol. 8-methyl-3-oxo-nonanoyl-ACP:NADP+ oxidoreductase (EC 1.1.1.0), encoded by bin49.fa_assembly.RAST.CDS.11 and bin49.fa_assembly.RAST.CDS.11_mRNA. MetaNetX MNXR134915.
- 24 UDP-N-acetylglucosamine + Palmitoyllipoteichoic acid (n=24), linked, unsubstituted <=> 24 UDP + Palmitoyllipoteichoic acid (n=24), linked, N-acetyl-D-glucosamine in the cytosol. palmitoyl-lipoteichoic acid synthesis (n=24), linked, N-acetylglucosamine substituted (EC 2.7.8.-), encoded by bin49.fa_assembly.RAST.CDS.350 and bin49.fa_assembly.RAST.CDS.350_mRNA. MetaNetX MNXR136303.
- H2O + gly-pro-L => Glycine + L-Proline in the cytosol. methionyl aminopeptidase, encoded by bin49.fa_assembly.RAST.CDS.164_mRNA and bin49.fa_assembly.RAST.CDS.164. MetaNetX MNXR137142.
- ATP + CoA + fa4 => PPi + AMP + fa4coa in the cytosol. FACOAL150(anteiso) (EC 6.2.1.3), encoded by bin49.fa_assembly.RAST.CDS.638 and bin49.fa_assembly.RAST.CDS.1006 and bin49.fa_assembly.RAST.CDS.1006_mRNA and bin49.fa_assembly.RAST.CDS.1005 and bin49.fa_assembly.RAST.CDS.638_mRNA and bin49.fa_assembly.RAST.CDS.1005_mRNA. MetaNetX MNXR134816.
- NADPH + H+ + 3-Oxooctodecanoyl-ACP <=> NADP + 3-Hydroxyoctodecanoyl-ACP in the cytosol. 3-Hydroxyoctodecanoyl-ACP:NADP+ oxidoreductase (EC 1.1.1.0), encoded by bin49.fa_assembly.RAST.CDS.11 and bin49.fa_assembly.RAST.CDS.11_mRNA. MetaNetX MNXR134956.
- CTP + 1,2-diisotetradecanoyl-sn-glycerol 3-phosphate => PPi + H+ + CDP-1,2-diisotetradecanoylglycerol in the cytosol. isotetradecanoyl-phosphatidate cytidylyltransferase (EC 2.7.7.41), encoded by bin49.fa_assembly.RAST.CDS.707 and bin49.fa_assembly.RAST.CDS.707_mRNA. MetaNetX MNXR136218.
- L-Serine + CDP-1,2-diisotetradecanoylglycerol => CMP + 2 H+ + Diisotetradecanoylphosphatidylserine in the cytosol. isotetradecanoyl-CDPdiacylglycerol-serine O-phosphatidyltransferase (EC 2.7.8.8), encoded by bin49.fa_assembly.RAST.CDS.787 and bin49.fa_assembly.RAST.CDS.787_mRNA. MetaNetX MNXR136224.
- 2 H+ + Diisotetradecanoylphosphatidylserine => CO2 + Diisotetradecanoylphosphatidylethanolamine in the cytosol. isotetradecanoyl-phosphatidylserine decarboxylase (EC 4.1.1.65), encoded by bin49.fa_assembly.RAST.CDS.789_mRNA and bin49.fa_assembly.RAST.CDS.789. MetaNetX MNXR136230.
- Glycerol-3-phosphate + CDP-1,2-diisotetradecanoylglycerol <=> CMP + Diisotetradecanoylphosphatidylglycerophosphate in the cytosol. isotetradecanoyl-CDPdiacylglycerol:sn-glycerol-3-phosphate 3-phosphatidyltransferase (EC 2.7.8.5), encoded by bin49.fa_assembly.RAST.CDS.952_mRNA and bin49.fa_assembly.RAST.CDS.952. MetaNetX MNXR136257.
- 24 UDP-N-acetylglucosamine + Anteisopentadecanoyllipoteichoic acid (n=24), linked, unsubstituted <=> 24 UDP + Anteisopentadecanoyllipoteichoic acid (n=24), linked, N-acetyl-D-glucosamine in the cytosol. anteisopentadecanoyl-lipoteichoic acid synthesis (n=24), linked, N-acetylglucosamine substituted (EC 2.7.8.-), encoded by bin49.fa_assembly.RAST.CDS.350 and bin49.fa_assembly.RAST.CDS.350_mRNA. MetaNetX MNXR136310.
- NADPH + H+ + 4-methyl-3-oxo-pentanoyl-ACP <=> NADP + 4-methyl-3-hydroxy-pentanoyl-ACP in the cytosol. 4-methyl-3-oxo-pentanoyl-ACP:NADP+ oxidoreductase (EC 1.1.1.0), encoded by bin49.fa_assembly.RAST.CDS.11 and bin49.fa_assembly.RAST.CDS.11_mRNA. MetaNetX MNXR134907.
- NADPH + H+ + 10-methyl-3-oxo-undecanoyl-ACP <=> NADP + 10-methyl-3-hydroxy-undecanoyl-ACP in the cytosol. 10-methyl-3-oxo-undecanoyl-ACP:NADP+ oxidoreductase (EC 1.1.1.0), encoded by bin49.fa_assembly.RAST.CDS.11 and bin49.fa_assembly.RAST.CDS.11_mRNA. MetaNetX MNXR134919.
- NADPH + H+ + 5-methyl-3-oxo-hexanoyl-ACP <=> NADP + 5-methyl-3-hydroxy-hexanoyl-ACP in the cytosol. 5-methyl-3-oxo-hexanoyl-ACP:NADP+ oxidoreductase (EC 1.1.1.0), encoded by bin49.fa_assembly.RAST.CDS.11 and bin49.fa_assembly.RAST.CDS.11_mRNA. MetaNetX MNXR134882.
- UDP-glucose + 1,2-Diisotetradecanoyl-sn-glycerol <=> UDP + Monoglucosyl-1,2 diisotetradecanoylglycerol in the cytosol. isotetradecanoyl-UDP-glucosyltransferase (monoglucosyl), encoded by bin49.fa_assembly.RAST.CDS.890_mRNA and bin49.fa_assembly.RAST.CDS.890. MetaNetX MNXR136281.
- UDP-glucose + Monoglucosyl-1,2 diisotetradecanoylglycerol <=> UDP + Diglucosyl-1,2 diisotetradecanoylglycerol in the cytosol. isotetradecanoyl-UDP-glucosyltransferase (diglucosyl), encoded by bin49.fa_assembly.RAST.CDS.890_mRNA and bin49.fa_assembly.RAST.CDS.890. MetaNetX MNXR136272.
- NADPH + H+ + 7-methyl-3-oxo-octanoyl-ACP <=> NADP + 7-methyl-3-hydroxy-octanoyl-ACP in the cytosol. 7-methyl-3-oxo-octanoyl-ACP:NADP+ oxidoreductase (EC 1.1.1.0), encoded by bin49.fa_assembly.RAST.CDS.11 and bin49.fa_assembly.RAST.CDS.11_mRNA. MetaNetX MNXR134886.
- H2O + Ala-Leu => L-Alanine + L-Leucine in the cytosol. aminopeptidase (EC 3.4.13.18), encoded by bin49.fa_assembly.RAST.CDS.164_mRNA and bin49.fa_assembly.RAST.CDS.164. Rhea 37292; MetaNetX MNXR123348.
- Pyruvate + CTP => Phosphoenolpyruvate + H+ + CDP in the cytosol. CTP:pyruvate 2-O-phosphotransferase (EC 2.7.1.40), encoded by bin49.fa_assembly.RAST.CDS.588 and bin49.fa_assembly.RAST.CDS.588_mRNA. Rhea 56955; KEGG R00572; MetaNetX MNXR103373.
- ATP + CoA + fa12 => PPi + AMP + fa12coa in the cytosol. FACOAL170(anteiso) (EC 6.2.1.3), encoded by bin49.fa_assembly.RAST.CDS.638 and bin49.fa_assembly.RAST.CDS.1006 and bin49.fa_assembly.RAST.CDS.1006_mRNA and bin49.fa_assembly.RAST.CDS.1005 and bin49.fa_assembly.RAST.CDS.638_mRNA and bin49.fa_assembly.RAST.CDS.1005_mRNA. MetaNetX MNXR134819.
- NADPH + H+ + 14-methyl-3-oxo-pentadecanoyl-ACP <=> NADP + 14-methyl-3-hydroxy-pentadecanoyl-ACP in the cytosol. 14-methyl-3-oxo-pentadecanoyl-ACP:NADP+ oxidoreductase (EC 1.1.1.0), encoded by bin49.fa_assembly.RAST.CDS.11 and bin49.fa_assembly.RAST.CDS.11_mRNA. MetaNetX MNXR134927.
- UDP-glucose + 1,2-Diacyl-sn-glycerol dioctadecanoyl <=> UDP + Monoglucosyl-1,2 distearoylglycerol in the cytosol. stearoyl-UDP-glucosyltransferase (monoglucosyl), encoded by bin49.fa_assembly.RAST.CDS.890_mRNA and bin49.fa_assembly.RAST.CDS.890. MetaNetX MNXR136278.
- UDP-glucose + Monoglucosyl-1,2 distearoylglycerol <=> UDP + Diglucosyl-1,2 distearoylglycerol in the cytosol. stearoyl-UDP-glucosyltransferase (diglucosyl), encoded by bin49.fa_assembly.RAST.CDS.890_mRNA and bin49.fa_assembly.RAST.CDS.890. MetaNetX MNXR136269.
- NADPH + H+ + 6-methyl-3-oxo-octanoyl-ACP <=> NADP + 6-methyl-3-hydroxy-octanoyl-ACP in the cytosol. 6-methyl-3-oxo-octanoyl-ACP:NADP+ oxidoreductase (EC 1.1.1.0), encoded by bin49.fa_assembly.RAST.CDS.11 and bin49.fa_assembly.RAST.CDS.11_mRNA. MetaNetX MNXR134861.
- CTP + 1,2-dianteisopentadecanoyl-sn-glycerol 3-phosphate => PPi + H+ + CDP-1,2-dianteisopentadecanoylglycerol in the cytosol. anteisopentadecanoyl-phosphatidate cytidylyltransferase (EC 2.7.7.41), encoded by bin49.fa_assembly.RAST.CDS.707 and bin49.fa_assembly.RAST.CDS.707_mRNA. MetaNetX MNXR136220.
- L-Serine + CDP-1,2-dianteisopentadecanoylglycerol => CMP + 2 H+ + Dianteisopentadecanoylphosphatidylserine in the cytosol. anteisopentadecanoyl-CDPdiacylglycerol-serine O-phosphatidyltransferase (EC 2.7.8.8), encoded by bin49.fa_assembly.RAST.CDS.787 and bin49.fa_assembly.RAST.CDS.787_mRNA. MetaNetX MNXR136226.